PJ (cumbof/muODE): dTDP-sibirosamine biosynthesis
Organism: an organism or community that the file does not name
3 reactions and 3 genes.

reaction | equation | compartment | EC | gene rule | PMID
rxn01675_c0: dTTP:alpha-D-glucose-1-phosphate thymidylyltransferase | Glucose-1-phosphate + TTP ⇌ PPi + dTDPglucose | cytosol | 2.7.7.24 | CP102285_1_634 | -
rxn01997_c0: dTDPglucose 4,6-hydro-lyase | dTDPglucose → H2O + dTDP-4-oxo-6-deoxy-D-glucose | cytosol | 4.2.1.46 | CP102285_1_741 | -
rxn02000_c0: dTDP-4-dehydro-6-deoxy-D-glucose 3,5-epimerase | dTDP-4-oxo-6-deoxy-D-glucose ⇌ dTDP-4-oxo-L-rhamnose | cytosol | 5.1.3.13 | CP102285_1_740 | -